Path2Models BMID000000142776: Lysine degradation
Organism: Taylorella equigenitalis ATCC 35865
4 reactions and 4 genes.
The model assigns no subsystems; reactions are grouped by the KEGG pathway of their KEGG reaction, so a group may be only a fragment of its pathway. Arrows are two-way because the pipeline did not curate directions.

1. L-2-aminoadipate:2-oxoglutarate aminotransferase (MNXR30562_i), EC 2.6.1.39
   2-oxoglutarate + L-2-aminoadipate <-> 2-oxoadipate(2-) + L-glutamate  (intracellular)
   Genes: KUI_0613
   KEGG R01939

2. 2-Oxoadipate:lipoamde 2-oxidoreductase(decarboxylating and acceptor-succinylating) (MNXR48472_i), EC 1.2.4.2
   2 H(+) + 2-oxoadipate(2-) + Enzyme N6-(lipoyl)lysine <-> CO(2) + [Dihydrolipoyllysine-residue succinyltransferase] S-glutaryldihydrolipoyllysine  (intracellular)
   Genes: KUI_0703
   KEGG R01940

3. Glutaryl-CoA:dihydrolipoamide S-succinyltransferase (MNXR15077_i), EC 2.3.1.61
   dihydrolipoylprotein + glutaryl-CoA(5-) <-> CoA + [Dihydrolipoyllysine-residue succinyltransferase] S-glutaryldihydrolipoyllysine  (intracellular)
   Genes: KUI_0704
   KEGG R02571

4. D-Lysine:2-oxocarboxylate aminotransferase (MNXR15177_i), EC 2.6.1.21
   a 2-oxocarboxylate + D-lysinium(1+) <-> a D-amino acid + 6-amino-2-oxohexanoic acid zwitterion  (intracellular)
   Genes: KUI_0058
   KEGG R02851

Genes: KUI_0613, KUI_0058, KUI_0703, KUI_0704